Organism: Rattus norvegicus
Category: Metabolic

## Reactions
1. NADH + Dihydroxyacetone phosphate + Hydrogen Ion => NAD + Glycerol 3-phosphate; catalyst: Glycerol-3-phosphate dehydrogenase [NAD(+)], cytoplasmic (Gpd1l)
2. Docosanoyl-CoA + Glycerol 3-phosphate => Coenzyme A + LPA(22:0/0:0); catalyst: Glycerol-3-phosphate acyltransferase 2, mitochondrial (Gpat2)
3. Transport: LPA(22:0/0:0) [Mitochondrial Outer Membrane] => LPA(22:0/0:0) [Endoplasmic Reticulum Membrane]
4. Octanoyl-CoA + LPA(22:0/0:0) => Coenzyme A + PA(22:0/8:0); catalyst: 1-acylglycerol-3-phosphate O-acyltransferase 1
5. Water + PA(22:0/8:0) => DG(22:0/8:0/0:0) + Phosphate; catalyst: Lipin 2
6. DG(22:0/8:0/0:0) + Isoheneicosanoyl-CoA => Coenzyme A + TG(22:0/8:0/i-21:0); catalyst: Diacylglycerol O-acyltransferase (Dgat1)

## Linked pathways
Glycolysis via Dihydroxyacetone phosphate

## Proteins
Glycerol-3-phosphate dehydrogenase [NAD(+)] (Gpd1l, D3ZAP9); Glycerol-3-phosphate acyltransferase 2, mitochondrial (Gpat2, D3ZI76); 1-acylglycerol-3-phosphate O-acyltransferase 1; Lipin 2; Diacylglycerol O-acyltransferase 1 (Dgat1, Q9ERM3)

## Metabolites
Coenzyme A; DG(22:0/8:0/0:0); Dihydroxyacetone phosphate; Docosanoyl-CoA; Glycerol 3-phosphate; Hydrogen Ion; Isoheneicosanoyl-CoA; LPA(22:0/0:0); NAD; NADH; Octanoyl-CoA; PA(22:0/8:0); Phosphate; TG(22:0/8:0/i-21:0); Water

## Description
A triglyceride (TG, triacylglycerol, TAG, or triacylglyceride) is an ester derived from glycerol and three fatty acids. Triglycerides are the main constituents of body fat in humans and other animals, as well as vegetable fat. They are also present in the blood to enable the bidirectional transference of adipose fat and blood glucose from the liver, and are a major component of human skin oils (Wikipedia). De novo biosynthesis of triglycerides is also known as the phosphatidic acid pathway, and it is mainly associated with the liver and adipose tissue. All membrane-localized enzymes are coloured dark green in the image. First, dihydroxyacetone phosphate (or glycerone phosphate) from glycolysis is used by the cytosolic enzyme glycerol-3-phosphate dehydrogenase [NAD(+)] to synthesize sn-glycerol 3-phosphate. Second, the mitochondrial outer membrane enzyme glycerol-3-phosphate acyltransferase esterifies an acyl-group to the sn-1 position of sn-glycerol 3-phosphate to form 1-acyl-sn-glycerol 3-phosphate (lysophosphatidic acid or LPA). The next three steps are localized to the endoplasmic reticulum membrane. The enzyme 1-acyl-sn-glycerol-3-phosphate acyltransferase converts LPA into phosphatidic acid (1,2-diacyl-sn-glycerol 3-phosphate) by esterifying an acyl-group to the sn-2 position of the glycerol backbone. Next, magnesium-dependent phosphatidate phosphatase catalyzes the conversion of phosphatidic acid into diacylglycerol. Last, the enzyme diacylglycerol O-acyltransferase synthesizes triacylglycerol from diacylglycerol and a fatty acyl-CoA.

Pathway: De Novo Triacylglycerol Biosynthesis TG(22:0/8:0/i-21:0) (SMP0106203, PW107244)